A KEGG organism pathway
Organism: Cobetia sp. 4B (Prokaryotes > Bacteria > other Gammaproteobacteria > Cobetia)
Genes are placed on KEGG's reference pathway by orthology. The organism may not use every step.

[Genes]
  mfd (H2O77_04275): transcription-repair coupling factor [K03723; EC 5.6.2.4]
  uvrA (H2O77_16850): excinuclease ABC subunit UvrA [K03701]
  uvrB (H2O77_10000): excinuclease ABC subunit UvrB [K03702]
  uvrC (H2O77_13130): excinuclease ABC subunit UvrC [K03703]
  uvrD (H2O77_17510): DNA helicase II [K03657; EC 5.6.2.4]
  polA (H2O77_01080): DNA polymerase I [K02335; EC 2.7.7.7]
  ligA (H2O77_01860): NAD-dependent DNA ligase LigA [K01972; EC 6.5.1.2]
  H2O77_08465: ATP-dependent DNA helicase [K10844; EC 5.6.2.3]

This pathway is Nucleotide excision repair - Cobetia sp. 4B.
KEGG pathway cobb03420
Class: Genetic Information Processing > Replication and repair
